Leucine Biosynthesis (SMP0392693)

Organism: Aeromonas media WS
Category: Metabolite Pathway / Metabolic
Propagated by homology from SMP0000831

Description
Leucine biosynthesis involves a five-step conversion process starting with the valine precursor 2-keto-isovalerate interacting with acetyl-CoA and water through a 2-isopropylmalate synthase resulting in Coenzyme A, hydrogen Ion and 2-isopropylmalic acid. The latter compound reacts with isopropylmalate isomerase which dehydrates the compound resulting in a Isopropylmaleate. This compound reacts with water through a isopropylmalate isomerase resulting in 3-isopropylmalate. This compound interacts with a NAD-driven D-malate / 3-isopropylmalate dehydrogenase results in 2-isopropyl-3-oxosuccinate. This compound interacts spontaneously with hydrogen resulting in the release of carbon dioxide and ketoleucine. Ketoleucine interacts in a reversible reaction with L-glutamic acid through a branched-chain amino-acid aminotransferase resulting in Oxoglutaric acid and L-leucine. L-leucine can then be exported outside the cytoplasm through a transporter: L-amino acid efflux transporter. In the final step, ketoleucine can be catalyzed to form L-leucine by branched-chain amino-acid aminotransferase (IlvE) and tyrosine aminotransferase (TryB). L-Glutamic acid can also be transformed into oxoglutaric acid by these two enzymes. Tyrosine aminotransferase can be suppressed by lecuine, and inhibited by 2-keto-isovarlerate and its end product, tyrosine. 2-ketoisocaproate can not be introduced if 2-keto-isovarlerate inhibit TyrB and IlvE is absent.